Nicotinate and nicotinamide metabolism in Photobacterium profundum SS9
Subsystem of Path2Models BMID000000140369, a genome-scale metabolic model of Photobacterium profundum SS9. It holds 19 reactions and 19 genes.
The model assigns no subsystems; reactions are grouped by the KEGG pathway of their KEGG reaction, so a group may be only a fragment of its pathway. Arrows are two-way because the pipeline did not curate directions.

1. L-aspartate:oxygen oxidoreductase (MNXR55085_i), EC 1.4.3.16
   H(+) + hydrogen peroxide + Iminoaspartate <=> dioxygen + L-aspartate(1-)  (intracellular)
   Genes: PBPRA3097

2. L-aspartate:NADP+ oxidoreductase (deaminating) (MNXR60407_i), EC 1.4.1.21
   H(+) + H(+) + Iminoaspartate + NADPH <=> L-aspartate(1-) + NADP(+)  (intracellular)
   Genes: PBPRA3097

3. L-aspartate:NAD+ oxidoreductase (deaminating) (MNXR55081_i), EC 1.4.1.21
   H(+) + H(+) + NADH(2-) + Iminoaspartate <=> L-aspartate(1-) + NAD(+)  (intracellular)
   Genes: PBPRA3097

4. deamido-NAD+:ammonia ligase (AMP-forming) (MNXR3769_i), EC 6.3.1.5, 6.3.5.1
   H(+) + diphosphate(3-) + AMP + NAD(+) <=> NH4(+) + ATP + deamido-NAD(2-)  (intracellular)
   Genes: PBPRB0911

5. Deamino-NAD+ nucleotidohydrolase (MNXR1659_i), EC 3.6.1.22, 3.6.1.9
   H2O + deamido-NAD(2-) <=> 2 H(+) + AMP + nicotinate beta-D-ribonucleotide  (intracellular)
   Genes: PBPRA3429

6. Nicotinate-nucleotide:pyrophosphate phosphoribosyltransferase (carboxylating) (MNXR55770_i), EC 2.4.2.19
   2 H(+) + 5-phosphoribosyl diphosphate + quinolinate(2-) <=> diphosphate(3-) + CO(2) + nicotinate beta-D-ribonucleotide  (intracellular)
   Genes: PBPRA3199

7. Nicotinate D-ribonucleotide phosphohydrolase (MNXR3870_i), EC 3.1.3.5
   nicotinate beta-D-ribonucleotide + H2O <=> beta-D-ribosylnicotinate + phosphate  (intracellular)
   Genes: PBPRA2627 or PBPRA2836 or PBPRA3074 or PBPRB0897 or PBPRB1892

8. Nicotinate D-ribonucleoside:orthophosphate ribosyltransferase (MNXR3856_i), EC 2.4.2.1
   H(+) + nicotinate + alpha-D-ribose 1-phosphate(2-) <=> beta-D-ribosylnicotinate + phosphate  (intracellular)
   Genes: PBPRA0633 or PBPRB0062

9. ATP:nicotinamide-nucleotide adenylyltransferase (MNXR3836_i), EC 2.7.7.1, 2.7.7.18
   H(+) + nicotinate beta-D-ribonucleotide + ATP <=> diphosphate(3-) + deamido-NAD(2-)  (intracellular)
   Genes: PBPRB0912

10. Deamido-NAD+:L-glutamine amido-ligase (AMP-forming) (MNXR33034_i), EC 6.3.1.5, 6.3.5.1
   H2O + ATP + deamido-NAD(2-) + L-glutamine zwitterion <=> H(+) + diphosphate(3-) + AMP + NAD(+) + L-glutamate  (intracellular)
   Genes: PBPRB0911

11. NAD+ phosphohydrolase (MNXR3745_i), EC 3.6.1.22, 3.6.1.9, 6.5.1.2
   H2O + NAD(+) <=> 2 H(+) + AMP + beta-nicotinamide D-ribonucleotide  (intracellular)
   Genes: PBPRA3429

12. ATP:nicotinamide-nucleotide adenylyltransferase (MNXR3827_i), EC 2.7.7.1, 2.7.7.18
   H(+) + ATP + beta-nicotinamide D-ribonucleotide <=> diphosphate(3-) + NAD(+)  (intracellular)
   Genes: PBPRB0912

13. ATP:NAD+ 2'-phosphotransferase (MNXR3759_i), EC 2.7.1.23
   H(+) + NADP(+) + ADP <=> ATP + NAD(+)  (intracellular)
   Genes: PBPRA0695 or PBPRA3468 or PBPRB0902 or PBPRB0903

14. NADPH:NAD+ oxidoreductase (MNXR3771_i), EC 1.6.1.1, 1.6.1.2
   NADPH + NAD(+) <=> NADH(2-) + NADP(+)  (intracellular)
   Genes: PBPRA3468 or PBPRB0902 or PBPRB0903 or PBPRA0695

15. Nicotinate D-ribonucleotide:diphosphate phosphoribosyltransferase (MNXR55749_i), EC 2.4.2.11
   H(+) + nicotinate + 5-phosphoribosyl diphosphate <=> diphosphate(3-) + nicotinate beta-D-ribonucleotide  (intracellular)
   Genes: PBPRA1763

16. Nicotinamide ribonucleotide phosphohydrolase (MNXR15016_i), EC 3.1.3.5
   H2O + beta-nicotinamide D-ribonucleotide <=> beta-nicotinamide D-riboside + phosphate  (intracellular)
   Genes: PBPRA2627 or PBPRA2836 or PBPRA3074 or PBPRB0897 or PBPRB1892

17. N-Ribosylnicotinamide:orthophosphate ribosyltransferase (MNXR4360_i), EC 2.4.2.1
   H(+) + nicotinamide + alpha-D-ribose 1-phosphate(2-) <=> beta-nicotinamide D-riboside + phosphate  (intracellular)
   Genes: PBPRA0633 or PBPRB0062

18. Nicotinamide amidohydrolase (MNXR3835_i), EC 3.5.1.19
   H2O + nicotinamide <=> NH4(+) + nicotinate  (intracellular)
   Genes: PBPRA3449

19. glycerone phosphate:iminosuccinate alkyltransferase (cyclizing) (MNXR55871_i), EC 2.5.1.72
   Iminoaspartate + glycerone phosphate <=> 2 H2O + quinolinate(2-) + phosphate  (intracellular)
   Genes: PBPRA2547